Fatty acid biosynthesis in an organism or community that the file does not name
Subsystem of iMF721 (SophiaSantos/DesignOptimizationMicrobialCommunities), a genome-scale metabolic model of an organism or community that the file does not name. It holds 33 reactions.
The model file names no subsystems; reactions are grouped by the subsystem or pathway that their identifiers have in BiGG, VMH, KEGG or MetaCyc, so a group may be only a fragment of its pathway.

- Palmitate_C16H31O2 + H+ + ATP_C10H13N5O13P3 + CoA → AMP_C10H13N5O7P + PPi_H2O7P2 + Palmitoyl-CoA_C37H63N7O17P3S in the cytosol. Palmitate:CoA ligase (AMP-forming) (EC 6.2.1.3), no gene assigned.
- CoA + hexadecanoyl-acp_C27H51N2O8PRS ⇌ Palmitoyl-CoA_C37H63N7O17P3S + ACP_C11H21N2O7PRS in the cytosol. hexadecanoyl-ACP:[acyl-carrier-protein] transferase, no gene assigned.
- Malonyl-CoA_C24H34N7O19P3S + ACP_C11H21N2O7PRS ⇌ CoA + Malonyl-acyl-carrierprotein-_C14H22N2O10PRS in the cytosol. malonyl-ACP:[acyl-carrier-protein] transferase (EC 2.3.1.39, 2.3.1.85, 2.3.1.86), no gene assigned.
- H+ + Malonyl-acyl-carrierprotein-_C14H22N2O10PRS + Hexanoyl-ACP_C17H31N2O8PRS → CO2_CO2 + 3-oxooctanoyl-acp_C19H33N2O9PRS + ACP_C11H21N2O7PRS in the cytosol. hexanoyl-[acyl-carrier protein]:malonyl-[acyl-carrier-protein] (EC 2.3.1.179, 2.3.1.180, 2.3.1.41), no gene assigned.
- NADP_C21H26N7O17P3 + (R)-3-Hydroxyoctanoyl-[acyl-carrier protein] ⇌ H+ + NADPH_C21H27N7O17P3 + 3-oxooctanoyl-acp_C19H33N2O9PRS in the cytosol. (3R)-3-Hydroxyoctanoyl-[acyl-carrier-protein]:NADP+ oxidoreductase (EC 1.1.1.100, 2.3.1.85, 2.3.1.86), no gene assigned.
- NADP_C21H26N7O17P3 + HMA_C25H47N2O9PRS ⇌ 3-oxotetradecanoyl-acp_C25H45N2O9PRS + H+ + NADPH_C21H27N7O17P3 in the cytosol. (3R)-3-Hydroxytetradecanoyl-[acyl-carrier-protein]:NADP+ (EC 1.1.1.100, 2.3.1.85, 2.3.1.86), no gene assigned.
- NADP_C21H26N7O17P3 + D-3-Hydroxydodecanoyl-[acp]_C23H43N2O9PRS ⇌ 3-oxododecanoyl-acp_C23H41N2O9PRS + H+ + NADPH_C21H27N7O17P3 in the cytosol. (3R)-3-Hydroxydodecanoyl-[acyl-carrier-protein]:NADP+ oxidoreductase (EC 1.1.1.100, 2.3.1.85, 2.3.1.86), no gene assigned.
- NADP_C21H26N7O17P3 + (R)-3-Hydroxybutanoyl-[acyl-carrier protein] ⇌ H+ + NADPH_C21H27N7O17P3 + Acetoacetyl-ACP_C15H25N2O9PRS in the cytosol. (3R)-3-Hydroxybutanoyl-[acyl-carrier protein]:NADP+ oxidoreductase (EC 1.1.1.100, 2.3.1.85, 2.3.1.86), no gene assigned.
- NADP_C21H26N7O17P3 + R-3-hydroxypalmitoyl-acyl-carrierprotein-_C27H51N2O9PRS ⇌ H+ + NADPH_C21H27N7O17P3 + 3-oxohexadecanoyl-acp_C27H49N2O9PRS in the cytosol. (3R)-3-Hydroxypalmitoyl-[acyl-carrier-protein]:NADP+ oxidoreductase (EC 1.1.1.100, 2.3.1.85, 2.3.1.86), no gene assigned.
- NADP_C21H26N7O17P3 + D-3-Hydroxyhexanoyl-[acp]_C17H31N2O9PRS ⇌ H+ + NADPH_C21H27N7O17P3 + 3-Oxohexanoyl-[acp]_C17H29N2O9PRS in the cytosol. (3R)-3-Hydroxyhexanoyl-[acyl-carrier-protein]:NADP+ oxidoreductase (EC 1.1.1.100, 2.3.1.85, 2.3.1.86), no gene assigned.
- NADP_C21H26N7O17P3 + (R)-3-Hydroxydecanoyl-[acyl-carrier protein] ⇌ H+ + NADPH_C21H27N7O17P3 + 3-oxodecanoyl-acp_C21H37N2O9PRS in the cytosol. (3R)-3-Hydroxydecanoyl-[acyl-carrier-protein]:NADP+ oxidoreductase (EC 1.1.1.100, 2.3.1.85, 2.3.1.86), no gene assigned.
- Acetyl-CoA_C23H35N7O17P3S + ACP_C11H21N2O7PRS ⇌ CoA + Acetyl-ACP_C13H23N2O8PRS in the cytosol. acetyl-CoA:[acyl-carrier-protein] S-acetyltransferase (EC 2.3.1.179, 2.3.1.180, 2.3.1.38), no gene assigned.
- H+ + Acetyl-ACP_C13H23N2O8PRS + Malonyl-acyl-carrierprotein-_C14H22N2O10PRS → CO2_CO2 + Acetoacetyl-ACP_C15H25N2O9PRS + ACP_C11H21N2O7PRS in the cytosol. Acyl-[acyl-carrier-protein]:malonyl-[acyl-carrier-protein] (EC 2.3.1.179, 2.3.1.180, 2.3.1.41), no gene assigned.
- Octanoyl-ACP_C19H35N2O8PRS + H+ + Malonyl-acyl-carrierprotein-_C14H22N2O10PRS → 3-oxodecanoyl-acp_C21H37N2O9PRS + CO2_CO2 + ACP_C11H21N2O7PRS in the cytosol. Octanoyl-[acyl-carrier protein]:malonyl-[acyl-carrier-protein] (EC 2.3.1.179, 2.3.1.180, 2.3.1.41), no gene assigned.
- Myristoyl-ACP_C25H47N2O8PRS + H+ + Malonyl-acyl-carrierprotein-_C14H22N2O10PRS → 3-oxohexadecanoyl-acp_C27H49N2O9PRS + CO2_CO2 + ACP_C11H21N2O7PRS in the cytosol. Tetradecanoyl-[acyl-carrier protein]:malonyl-[acyl-carrier-protein] (EC 2.3.1.179, 2.3.1.180, 2.3.1.41), no gene assigned.
- H+ + Malonyl-acyl-carrierprotein-_C14H22N2O10PRS + Dodecanoyl-ACP_C23H43N2O8PRS → 3-oxotetradecanoyl-acp_C25H45N2O9PRS + CO2_CO2 + ACP_C11H21N2O7PRS in the cytosol. dodecanoyl-[acyl-carrier-protein]:malonyl-[acyl-carrier-protein] (EC 2.3.1.179, 2.3.1.180, 2.3.1.41), no gene assigned.
- H+ + Malonyl-acyl-carrierprotein-_C14H22N2O10PRS + Butyryl-ACP_C15H27N2O8PRS → 3-Oxohexanoyl-[acp]_C17H29N2O9PRS + CO2_CO2 + ACP_C11H21N2O7PRS in the cytosol. butyryl-[acyl-carrier protein]:malonyl-[acyl-carrier-protein] (EC 2.3.1.179, 2.3.1.180, 2.3.1.41), no gene assigned.
- H+ + Decanoyl-ACP_C21H39N2O8PRS + Malonyl-acyl-carrierprotein-_C14H22N2O10PRS → 3-oxododecanoyl-acp_C23H41N2O9PRS + CO2_CO2 + ACP_C11H21N2O7PRS in the cytosol. Decanoyl-[acyl-carrier protein]:malonyl-[acyl-carrier-protein] (EC 2.3.1.179, 2.3.1.180, 2.3.1.41), no gene assigned.
- ATP_C10H13N5O13P3 + Acetyl-CoA_C23H35N7O17P3S + H2CO3_CHO3 ⇌ H+ + Malonyl-CoA_C24H34N7O19P3S + Phosphate_HO4P + ADP_C10H13N5O10P2 in the cytosol. Acetyl-CoA:carbon-dioxide ligase (ADP-forming) (EC 6.4.1.2), no gene assigned.
- NAD_C21H26N7O14P2 + Butyryl-ACP_C15H27N2O8PRS ⇌ H+ + NADH_C21H27N7O14P2 + But-2-enoyl-[acyl-carrier protein] in the cytosol. Butyryl-[acyl-carrier protein]:malonyl-CoA (EC 1.3.1.9, 2.3.1.86), no gene assigned.
- (R)-3-Hydroxybutanoyl-[acyl-carrier protein] ⇌ H2O_H2O + But-2-enoyl-[acyl-carrier protein] in the cytosol. (3R)-3-Hydroxybutanoyl-[acyl-carrier-protein] hydro-lyase (EC 4.2.1.58), no gene assigned.
- D-3-Hydroxydodecanoyl-[acp]_C23H43N2O9PRS ⇌ H2O_H2O + (2E)-Dodecenoyl-[acp]_C23H41N2O8PRS in the cytosol. (3R)-3-Hydroxybutanoyl-[acyl-carrier-protein] hydro-lyase (EC 2.3.1.85, 2.3.1.86, 4.2.1.58), no gene assigned.
- R-3-hydroxypalmitoyl-acyl-carrierprotein-_C27H51N2O9PRS ⇌ H2O_H2O + (2E)-Hexadecenoyl-[acp]_C27H49N2O8PRS in the cytosol. (3R)-3-Hydroxypalmitoyl-[acyl-carrier-protein] hydro-lyase (EC 2.3.1.85, 2.3.1.86, 4.2.1.61), no gene assigned.
- (R)-3-Hydroxydecanoyl-[acyl-carrier protein] ⇌ (2E)-Decenoyl-[acp]_C21H37N2O8PRS + H2O_H2O in the cytosol. (3R)-3-Hydroxybutanoyl-[acyl-carrier-protein] hydro-lyase (EC 2.3.1.85, 2.3.1.86, 4.2.1.58), no gene assigned.
- (R)-3-Hydroxyoctanoyl-[acyl-carrier protein] ⇌ H2O_H2O + (2E)-Octenoyl-[acp]_C19H33N2O8PRS in the cytosol. (3R)-3-Hydroxybutanoyl-[acyl-carrier-protein] hydro-lyase (EC 2.3.1.85, 2.3.1.86, 4.2.1.58), no gene assigned.
- D-3-Hydroxyhexanoyl-[acp]_C17H31N2O9PRS ⇌ H2O_H2O + (2E)-Hexenoyl-[acp]_C17H29N2O8PRS in the cytosol. (3R)-3-Hydroxybutanoyl-[acyl-carrier-protein] hydro-lyase (EC 2.3.1.85, 2.3.1.86, 4.2.1.58), no gene assigned.
- HMA_C25H47N2O9PRS ⇌ H2O_H2O + (2E)-Tetradecenoyl-[acp]_C25H45N2O8PRS in the cytosol. (3R)-3-Hydroxypalmitoyl-[acyl-carrier-protein] hydro-lyase (EC 2.3.1.85, 2.3.1.86, 4.2.1.59), no gene assigned.
- Myristoyl-ACP_C25H47N2O8PRS + NAD_C21H26N7O14P2 ⇌ (2E)-Tetradecenoyl-[acp]_C25H45N2O8PRS + H+ + NADH_C21H27N7O14P2 in the cytosol. Tetradecanoyl-[acyl-carrier protein]:malonyl-CoA (EC 1.3.1.9, 2.3.1.86), no gene assigned.
- NAD_C21H26N7O14P2 + hexadecanoyl-acp_C27H51N2O8PRS ⇌ (2E)-Hexadecenoyl-[acp]_C27H49N2O8PRS + H+ + NADH_C21H27N7O14P2 in the cytosol. Hexadecanoyl-[acyl-carrier protein]:malonyl-CoA (EC 1.3.1.9, 2.3.1.86), no gene assigned.
- NAD_C21H26N7O14P2 + Dodecanoyl-ACP_C23H43N2O8PRS ⇌ H+ + NADH_C21H27N7O14P2 + (2E)-Dodecenoyl-[acp]_C23H41N2O8PRS in the cytosol. Dodecanoyl-[acyl-carrier protein]:malonyl-CoA (EC 1.3.1.9, 2.3.1.86), no gene assigned.
- Octanoyl-ACP_C19H35N2O8PRS + NAD_C21H26N7O14P2 ⇌ (2E)-Octenoyl-[acp]_C19H33N2O8PRS + H+ + NADH_C21H27N7O14P2 in the cytosol. Octanoyl-[acyl-carrier protein]:malonyl-CoA (EC 1.3.1.9, 2.3.1.86), no gene assigned.
- NAD_C21H26N7O14P2 + Hexanoyl-ACP_C17H31N2O8PRS ⇌ H+ + NADH_C21H27N7O14P2 + (2E)-Hexenoyl-[acp]_C17H29N2O8PRS in the cytosol. Hexanoyl-[acyl-carrier protein]:malonyl-CoA (EC 1.3.1.9, 2.3.1.86), no gene assigned.
- NAD_C21H26N7O14P2 + Decanoyl-ACP_C21H39N2O8PRS ⇌ (2E)-Decenoyl-[acp]_C21H37N2O8PRS + H+ + NADH_C21H27N7O14P2 in the cytosol. Decanoyl-[acyl-carrier protein]:malonyl-CoA (EC 1.3.1.9, 2.3.1.86), no gene assigned.